Biosynthesis of secondary metabolites in Yarrowia lipolytica (part 2 of 4)
Subsystem of v4.1.2 (Halion1/dFBA-Y.lipo), a genome-scale metabolic model of Yarrowia lipolytica. It holds 401 reactions and 246 genes.

103. argininosuccinate synthase, EC 6.3.4.5
   ATP + L-aspartate + L-citrulline ⇌ (N(omega)-L-arginino)succinic acid + AMP + diphosphate + H+  (cytoplasm)
   Evidence: PMID 35347
   Note: Identified by MENECO to produce biomass components

104. ornithine decarboxylase, EC 4.1.1.17
   H+ + ornithine → CO2 + putrescine  (cytoplasm)
   Genes: YALI0B11330g
   Note: Reaction included due to bidirectional BLAST with S. cerevisiae gene, added by getModelFromHomology

105. histidinol-phosphatase, EC 3.1.3.15
   H2O + L-histidinol phosphate → phosphate + L-histidinol  (cytoplasm)
   Genes: YALI0E05049g
   Note: Identified by MENECO to produce biomass components

106. histidinol dehydrogenase, EC 1.1.1.23, 3.5.4.19, 3.6.1.31
   H2O + 2 NAD + L-histidinol → 3 H+ + L-histidine + 2 NADH  (cytoplasm)
   Genes: YALI0A15950g
   Note: Reaction included due to bidirectional BLAST with S. cerevisiae gene, added by getModelFromHomology

107. L-aminoadipate-semialdehyde dehydrogenase (NADPH), EC 1.2.1.31, 1.2.1.95, 2.7.8.7
   ATP + H+ + L-2-aminoadipate + NADPH → AMP + diphosphate + L-allysine + NADP(+)  (cytoplasm)
   Genes: YALI0E06457g and YALI0E09306g
   Evidence: PMID 3928261
   Note: Reaction included due to orthology with S. cerevisiae gene, added by getModelFromHomology

108. shikimate kinase, EC 1.1.1.25, 2.5.1.19, 2.7.1.71, 4.2.1.10, 4.2.3.4
   ATP + shikimate → 3-phosphoshikimic acid + ADP + H+  (cytoplasm)
   Genes: YALI0F12639g
   Evidence: PMID 6355828
   Note: Reaction included due to orthology and bidirectional BLAST with S. cerevisiae gene, added by getModelFromHomology

109. transaldolase, EC 2.2.1.2
   glyceraldehyde 3-phosphate + sedoheptulose 7-phosphate ⇌ D-erythrose 4-phosphate + D-fructose 6-phosphate  (cytoplasm)
   Genes: YALI0F15587g
   Evidence: PMID 8300619
   Note: Reaction included due to orthology and bidirectional BLAST with S. cerevisiae gene, added by getModelFromHomology

110. transketolase 2, EC 2.2.1.1
   D-erythrose 4-phosphate + D-xylulose 5-phosphate ⇌ D-fructose 6-phosphate + glyceraldehyde 3-phosphate  (cytoplasm)
   Genes: YALI0E06479g
   Note: Reaction included due to orthology and bidirectional BLAST with S. cerevisiae gene, added by getModelFromHomology

111. glucose-6-phosphate isomerase, EC 5.3.1.9
   D-glucose 6-phosphate ⇌ D-fructose 6-phosphate  (cytoplasm)
   Genes: YALI0F07711g
   Evidence: PMID 8435847
   Note: Reaction included due to orthology and bidirectional BLAST with S. cerevisiae gene, added by getModelFromHomology

112. mannose-6-phosphate isomerase, EC 5.3.1.8
   D-mannose 6-phosphate ⇌ D-fructose 6-phosphate  (cytoplasm)
   Genes: YALI0B18348g
   Note: Reaction included due to orthology and bidirectional BLAST with S. cerevisiae gene, added by getModelFromHomology

113. phosphofructokinase, EC 2.7.1.11
   ATP + D-fructose 6-phosphate → ADP + D-fructose 1,6-bisphosphate + H+  (cytoplasm)
   Genes: YALI0D16357g and YALI0D16357g
   Evidence: PMID 3007939
   Note: Reaction included due to bidirectional BLAST with S. cerevisiae gene, added by getModelFromHomology

114. fructose-bisphosphatase, EC 3.1.3.11
   D-fructose 1,6-bisphosphate + H2O → D-fructose 6-phosphate + phosphate  (cytoplasm)
   Genes: YALI0A15972g
   Note: Reaction included due to orthology and bidirectional BLAST with S. cerevisiae gene, added by getModelFromHomology

115. glyceraldehyde-3-phosphate dehydrogenase, EC 1.2.1.12
   glyceraldehyde 3-phosphate + NAD + phosphate ⇌ 1,3-bisphospho-D-glycerate + H+ + NADH  (cytoplasm)
   Genes: YALI0C06369g
   Evidence: PMID 3905788
   Note: Reaction included due to orthology and bidirectional BLAST with S. cerevisiae gene, added by getModelFromHomology

116. diphosphoglyceromutase, EC 5.4.2.11
   1,3-bisphospho-D-glycerate ⇌ 2,3-bisphospho-D-glyceric acid + H+  (cytoplasm)
   Genes: YALI0B02728g
   Evidence: PMID 6313356
   Note: Reaction included due to orthology and bidirectional BLAST with S. cerevisiae gene, added by getModelFromHomology

117. phosphoglycerate kinase, EC 2.7.2.3
   1,3-bisphospho-D-glycerate + ADP ⇌ 3-phosphoglycerate + ATP  (cytoplasm)
   Genes: YALI0D12400g
   Evidence: PMID 6347186
   Note: Reaction included due to bidirectional BLAST with S. cerevisiae gene, added by getModelFromHomology

118. phosphoglycerate mutase, EC 5.4.2.11
   3-phosphoglycerate ⇌ 2-phospho-D-glyceric acid  (cytoplasm)
   Genes: YALI0B02728g
   Evidence: PMID 3033435
   Note: Reaction included due to orthology and bidirectional BLAST with S. cerevisiae gene, added by getModelFromHomology

119. transketolase 1, EC 2.2.1.1
   D-xylulose 5-phosphate + ribose-5-phosphate ⇌ glyceraldehyde 3-phosphate + sedoheptulose 7-phosphate  (cytoplasm)
   Genes: YALI0E06479g
   Evidence: PMID 8268320
   Note: Reaction included due to orthology and bidirectional BLAST with S. cerevisiae gene, added by getModelFromHomology

120. triose-phosphate isomerase, EC 5.3.1.1
   dihydroxyacetone phosphate ⇌ glyceraldehyde 3-phosphate  (cytoplasm)
   Genes: YALI0F05214g
   Evidence: PMID 6759603
   Note: Reaction included due to orthology and bidirectional BLAST with S. cerevisiae gene, added by getModelFromHomology

121. phosphofructokinase (s7p), EC 2.7.1.11
   ATP + sedoheptulose 7-phosphate → ADP + H+ + sedoheptulose 1,7-bisphosphate  (cytoplasm)
   Genes: YALI0D16357g and YALI0D16357g
   Note: Reaction included due to bidirectional BLAST with S. cerevisiae gene, added by getModelFromHomology

122. sedoheptulose bisphosphatase, EC 3.1.3.37
   sedoheptulose 1,7-bisphosphate → phosphate + sedoheptulose 7-phosphate  (cytoplasm)
   Genes: YALI0D09229g
   Evidence: PMID 21663798, 22672422
   Note: Reaction included due to orthology and bidirectional BLAST with S. cerevisiae gene, added by getModelFromHomology

123. ATP phosphoribosyltransferase, EC 2.4.2.17
   ATP + PRPP → diphosphate + 5-phosphoribosyl-ATP  (cytoplasm)
   Genes: YALI0C05170g
   Note: Reaction included due to bidirectional BLAST with S. cerevisiae gene, added by getModelFromHomology

124. phosphoribosyl-ATP pyrophosphatase, EC 1.1.1.23, 3.5.4.19, 3.6.1.31
   H2O + 5-phosphoribosyl-ATP → diphosphate + H+ + 1-(5-phosphoribosyl)-5'-AMP  (cytoplasm)
   Genes: YALI0A15950g
   Note: Reaction included due to bidirectional BLAST with S. cerevisiae gene, added by getModelFromHomology

125. phosphoribosyl-AMP cyclohydrolase, EC 1.1.1.23, 3.5.4.19, 3.6.1.31
   H2O + 1-(5-phosphoribosyl)-5'-AMP → 1-(5-phospho-D-ribosyl)-5-[(5-phospho-D-ribosylamino)methylideneamino]imidazole-4-carboxamide  (cytoplasm)
   Genes: YALI0A15950g
   Evidence: PMID 7049842
   Note: Reaction included due to bidirectional BLAST with S. cerevisiae gene, added by getModelFromHomology

126. 1-(5-phosphoribosyl)-5-[(5-phosphoribosylamino)methylideneamino)imidazole-4-carboxamide isomerase, EC 5.3.1.16
   1-(5-phospho-D-ribosyl)-5-[(5-phospho-D-ribosylamino)methylideneamino]imidazole-4-carboxamide → 5-[(5-phospho-1-deoxy-D-ribulos-1-ylamino)methylideneamino]-1-(5-phospho-D-ribosyl)imidazole-4-carboxamide  (cytoplasm)
   Genes: YALI0F05192g
   Note: Reaction included due to orthology and bidirectional BLAST with S. cerevisiae gene, added by getModelFromHomology

127. Imidazole-glycerol-3-phosphate synthase, EC 2.4.2.-, 4.1.3.-
   5-[(5-phospho-1-deoxy-D-ribulos-1-ylamino)methylideneamino]-1-(5-phospho-D-ribosyl)imidazole-4-carboxamide + L-glutamine → AICAR + D-erythro-1-(imidazol-4-yl)glycerol 3-phosphate + H+ + L-glutamate  (cytoplasm)
   Genes: YALI0C07128g
   Note: Reaction included due to orthology and bidirectional BLAST with S. cerevisiae gene, added by getModelFromHomology

128. imidazoleglycerol-phosphate dehydratase, EC 4.2.1.19
   D-erythro-1-(imidazol-4-yl)glycerol 3-phosphate → 3-(imidazol-4-yl)-2-oxopropyl dihydrogen phosphate + H2O  (cytoplasm)
   Genes: YALI0E33957g
   Note: Reaction included due to orthology and bidirectional BLAST with S. cerevisiae gene, added by getModelFromHomology

129. guanine phosphoribosyltransferase, EC 2.4.2.8
   guanine + PRPP → diphosphate + GMP  (cytoplasm)
   Genes: YALI0E16753g
   Note: Reaction included due to orthology and bidirectional BLAST with S. cerevisiae gene, added by getModelFromHomology

130. hypoxanthine phosphoribosyltransferase (Hypoxanthine), EC 2.4.2.8
   hypoxanthine + PRPP → diphosphate + IMP  (cytoplasm)
   Genes: YALI0E16753g
   Note: Reaction included due to orthology and bidirectional BLAST with S. cerevisiae gene, added by getModelFromHomology

131. phosphoribosylpyrophosphate amidotransferase, EC 2.4.2.14
   H2O + L-glutamine + PRPP → 5-phosphoribosylamine + diphosphate + L-glutamate  (cytoplasm)
   Genes: YALI0B15304g
   Note: Reaction included due to orthology and bidirectional BLAST with S. cerevisiae gene, added by getModelFromHomology

132. ribulose 5-phosphate 3-epimerase, EC 5.1.3.1
   D-ribulose 5-phosphate ⇌ D-xylulose 5-phosphate  (cytoplasm)
   Genes: YALI0C11880g
   Evidence: PMID 9032985
   Note: Reaction included due to orthology and bidirectional BLAST with S. cerevisiae gene, added by getModelFromHomology

133. isopentenyl-diphosphate D-isomerase, EC 5.3.3.2
   isopentenyl diphosphate ⇌ prenyl diphosphate  (cytoplasm)
   Genes: YALI0F04015g
   Note: Reaction included due to orthology and bidirectional BLAST with S. cerevisiae gene, added by getModelFromHomology

134. mevalonate kinase (ctp), EC 2.7.1.36
   (R)-mevalonate + CTP → (R)-5-phosphomevalonic acid + CDP + H+  (cytoplasm)
   Genes: YALI0B16038g
   Note: Reaction included due to orthology with S. cerevisiae gene, added by getModelFromHomology

135. nucleoside diphosphate kinase, EC 2.7.4.6
   ATP + CDP → ADP + CTP  (cytoplasm)
   Genes: YALI0F09229g
   Note: Reaction included due to orthology with S. cerevisiae gene, added by getModelFromHomology

136. mevalonate kinase (gtp), EC 2.7.1.36
   (R)-mevalonate + GTP → (R)-5-phosphomevalonic acid + GDP + H+  (cytoplasm)
   Genes: YALI0B16038g
   Note: Reaction included due to orthology with S. cerevisiae gene, added by getModelFromHomology

137. mevalonate kinase (UTP), EC 2.7.1.36
   (R)-mevalonate + UTP → (R)-5-phosphomevalonic acid + H+ + UDP  (cytoplasm)
   Genes: YALI0B16038g
   Note: Reaction included due to orthology with S. cerevisiae gene, added by getModelFromHomology

138. acetyl-CoA carboxylase, reaction, EC 6.3.4.14
   acetyl-CoA + ATP + bicarbonate → ADP + H+ + malonyl-CoA + phosphate  (cytoplasm)
   Genes: YALI0E30591g and YALI0C11407g
   Note: Reaction included due to orthology and bidirectional BLAST with S. cerevisiae gene, added by getModelFromHomology

139. malate synthase, EC 2.3.3.9
   acetyl-CoA + glyoxylate + H2O → (S)-malate + CoA + H+  (cytoplasm)
   Genes: YALI0D19140g or YALI0E15708g

140. 2-deoxy-D-arabino-heptulosonate 7-phosphate synthetase, EC 2.5.1.54
   D-erythrose 4-phosphate + H2O + phosphoenolpyruvate → 7-phospho-2-dehydro-3-deoxy-D-arabino-heptonic acid + phosphate  (mitochondrion)
   Genes: YALI0B20020g or YALI0C06952g

141. 2-hexaprenyl-6-methoxyphenol monooxygenase, EC 1.14.13.-, 2.1.1.114, 2.1.1.201, 2.1.1.64, 2.7.-.-
   2-hexaprenyl-6-methoxyphenol + oxygen → 2-hexaprenyl-6-methoxy-1,4-benzoquinone + H2O  (mitochondrion)
   Genes: YALI0F27247g and YALI0B15664g and YALI0A09042g and YALI0F27313g and YALI0C18205g and YALI0B15884g and YALI0E15224g
   Evidence: PMID 15792955
   Note: Reaction included due to orthology and bidirectional BLAST with S. cerevisiae gene, added by getModelFromHomology, manual curated grRules

142. 2-hexaprenyl-6-methoxy-1,4-benzoquinone methyltransferase, EC 1.14.13.-, 2.1.1.114, 2.1.1.201, 2.1.1.64, 2.7.-.-
   2-hexaprenyl-6-methoxy-1,4-benzoquinone + S-adenosyl-L-methionine → 2-hexaprenyl-6-methoxy-3-methyl-1,4-benzoquinone + H+ + S-adenosyl-L-homocysteine  (mitochondrion)
   Genes: YALI0F27247g and YALI0B15664g and YALI0A09042g and YALI0F27313g and YALI0C18205g and YALI0B15884g and YALI0E15224g
   Evidence: PMID 15792955
   Note: Reaction included due to orthology and bidirectional BLAST with S. cerevisiae gene, added by getModelFromHomology, manual curated grRules

143. quinone oxidoreductase, EC 1.14.13.-, 2.1.1.114, 2.1.1.201, 2.1.1.64, 2.7.-.-
   2-hexaprenyl-6-methoxy-3-methyl-1,4-benzoquinone + H+ + NADH + oxygen → 2-hexaprenyl-5-hydroxy-6-methoxy-3-methyl-1,4-benzoquinone + H2O + NAD  (mitochondrion)
   Genes: YALI0F27247g and YALI0B15664g and YALI0A09042g and YALI0F27313g and YALI0C18205g and YALI0B15884g and YALI0E15224g
   Note: Reaction included due to orthology and bidirectional BLAST with S. cerevisiae gene, added by getModelFromHomology, manual curated grRules

144. hexaprenyldihydroxybenzoate methyltransferase, EC 1.14.13.-, 2.1.1.114, 2.1.1.201, 2.1.1.64, 2.7.-.-
   2-hexaprenyl-5-hydroxy-6-methoxy-3-methyl-1,4-benzoquinone + H+ + S-adenosyl-L-methionine → S-adenosyl-L-homocysteine + ubiquinol-6  (mitochondrion)
   Genes: YALI0F27247g and YALI0B15664g and YALI0A09042g and YALI0F27313g and YALI0C18205g and YALI0B15884g and YALI0E15224g
   Note: Reaction included due to orthology and bidirectional BLAST with S. cerevisiae gene, added by getModelFromHomology, manual curated grRules

145. 2-oxo-4-methyl-3-carboxypentanoate decarboxylation, EC 2.6.1.42
   (2S)-2-isopropyl-3-oxosuccinate + H+ → 4-methyl-2-oxopentanoate + CO2  (mitochondrion)
   Genes: YALI0D01265g
   Note: Reaction included due to orthology and bidirectional BLAST with S. cerevisiae gene, added by getModelFromHomology

146. leucine transaminase, EC 2.6.1.42
   2-oxoglutarate + L-leucine ⇌ 4-methyl-2-oxopentanoate + L-glutamate  (mitochondrion)
   Genes: YALI0D01265g
   Evidence: PMID 8798704
   Note: Reaction included due to orthology and bidirectional BLAST with S. cerevisiae gene, added by getModelFromHomology

147. acteylornithine transaminase, EC 2.6.1.11
   2-acetamido-5-oxopentanoate + L-glutamate → 2-oxoglutarate + N(2)-acetyl-L-ornithine  (mitochondrion)
   Genes: YALI0D22847g
   Note: Reaction included due to orthology and bidirectional BLAST with S. cerevisiae gene, added by getModelFromHomology

148. isoleucine transaminase, EC 2.6.1.42
   2-oxoglutarate + L-isoleucine ⇌ (S)-3-methyl-2-oxopentanoate + L-glutamate  (mitochondrion)
   Genes: YALI0D01265g
   Evidence: PMID 8798704
   Note: Reaction included due to orthology and bidirectional BLAST with S. cerevisiae gene, added by getModelFromHomology

149. aspartate transaminase, EC 2.6.1.1
   L-glutamate + oxaloacetate → 2-oxoglutarate + L-aspartate  (mitochondrion)
   Genes: YALI0B02178g or YALI0F29337g
   Evidence: PMID 1482685
   Note: Reaction included due to orthology with S. cerevisiae gene

150. L-erythro-4-hydroxyglutamate:2-oxoglutarate aminotransferase, EC 2.6.1.1
   2-oxoglutarate + erythro-4-hydroxy-L-glutamic acid → L-glutamate + 4-hydroxy-2-oxoglutarate  (mitochondrion)
   Genes: YALI0B02178g or YALI0F29337g
   Note: Reaction included due to orthology with S. cerevisiae gene

151. glutamyl-tRNA synthetase, EC 6.1.1.17
   ATP + L-glutamate + tRNA(Glu), mitchondrial → AMP + diphosphate + Glu-tRNA(Glu)  (mitochondrion)
   Genes: YALI0E17919g
   Evidence: PMID 7607232
   Note: Reaction included due to orthology and bidirectional BLAST with S. cerevisiae gene, added by getModelFromHomology

152. N-acteylglutamate synthase, EC 2.3.1.1, 2.3.1.35
   acetyl-CoA + L-glutamate → CoA + H+ + N-acetyl-L-glutamate  (mitochondrion)
   Genes: YALI0E13057g
   Note: Reaction included due to bidirectional BLAST with S. cerevisiae gene, added by getModelFromHomology

153. acetylglutamate kinase, EC 1.2.1.38, 2.7.2.8
   ATP + N-acetyl-L-glutamate → ADP + N-acetyl-L-gamma-glutamyl phosphate  (mitochondrion)
   Genes: YALI0B17666g
   Note: Reaction included due to orthology and bidirectional BLAST with S. cerevisiae gene, added by getModelFromHomology

154. N-acetyl-g-glutamyl-phosphate reductase, EC 1.2.1.38, 2.7.2.8
   H+ + N-acetyl-L-gamma-glutamyl phosphate + NADPH → 2-acetamido-5-oxopentanoate + NADP(+) + phosphate  (mitochondrion)
   Genes: YALI0B17666g
   Note: Reaction included due to orthology and bidirectional BLAST with S. cerevisiae gene, added by getModelFromHomology

155. aldehyde dehydrogenase (acetylaldehyde, NADP), EC 1.2.1.5
   acetaldehyde + H2O + NADP(+) → acetate + 2 H+ + NADPH  (mitochondrion)
   Genes: YALI0C03025g or YALI0D07942g or YALI0E00264g or YALI0F04444g
   Evidence: PMID 15256563
   Note: Reaction included due to orthology with S. cerevisiae gene, added by getModelFromHomology

156. acetyl-CoA synthetase, EC 6.2.1.1
   acetate + ATP + CoA → acetyl-CoA + AMP + diphosphate  (mitochondrion)
   Genes: YALI0F05962g
   Note: Reaction included due to bidirectional BLAST with S. cerevisiae gene, added by getModelFromHomology

157. 2-isopropylmalate synthase, EC 2.3.3.13
   3-methyl-2-oxobutanoate + acetyl-CoA + H2O → CoA + H+ + 2-isopropylmalate  (mitochondrion)
   Genes: YALI0B07447g
   Evidence: PMID 6090272
   Note: Reaction included due to bidirectional BLAST with S. cerevisiae gene, added by getModelFromHomology

158. acetyl-CoA C-acetyltransferase, EC 2.3.1.9
   2 acetyl-CoA → acetoacetyl-CoA + CoA  (mitochondrion)
   Genes: YALI0B08536g or YALI0E11099g

159. hydroxymethylglutaryl CoA synthase, EC 2.3.3.10
   acetoacetyl-CoA + acetyl-CoA + H2O → 3-hydroxy-3-methylglutaryl-CoA + CoA + H+  (mitochondrion)
   Genes: YALI0F30481g
   Note: Reaction included due to orthology and bidirectional BLAST with S. cerevisiae gene, added by getModelFromHomology

160. acetyl-Coa carboxylase, EC 6.3.4.14, 6.4.1.2
   acetyl-CoA + ATP + bicarbonate → ADP + H+ + phosphate + malonyl-CoA  (mitochondrion)
   Genes: YALI0C11407g
   Evidence: PMID 14761959
   Note: Reaction included due to bidirectional BLAST with S. cerevisiae gene, added by getModelFromHomology

161. citrate synthase, EC 2.3.3.1
   acetyl-CoA + H2O + oxaloacetate → citrate + CoA + H+  (mitochondrion)
   Genes: YALI0E00638g or YALI0E02684g
   Evidence: PMID 9140965
   Note: Reaction included due to orthology and bidirectional BLAST with S. cerevisiae gene, added by getModelFromHomology

162. citrate to cis-aconitate(3-), EC 4.2.1.3
   citrate ⇌ cis-aconitate + H2O  (mitochondrion)
   Genes: YALI0D09361g or YALI0E14949g
   Evidence: PMID 21623372

163. cis-aconitate(3-) to isocitrate, EC 4.2.1.3
   cis-aconitate + H2O ⇌ isocitrate  (mitochondrion)
   Genes: YALI0D09361g or YALI0E14949g
   Evidence: PMID 21623372

164. isocitrate dehydrogenase (NAD+), EC 1.1.1.41
   isocitrate + NAD → 2-oxoglutarate + CO2 + NADH  (mitochondrion)
   Genes: YALI0D06303g or (YALI0E05137g and YALI0D06303g) or YALI0E05137g
   Evidence: PMID 1644826

165. oxoglutarate dehydrogenase (lipoamide), EC 1.2.4.2, 1.8.1.4, 2.3.1.61
   2-oxoglutarate + H+ + lipoamide → CO2 + S(8)-succinyldihydrolipoamide  (mitochondrion)
   Genes: YALI0E16929g and YALI0D20768g and YALI0E33517g
   Evidence: PMID 10224250
   Note: Reaction included due to bidirectional BLAST with S. cerevisiae gene, added by getModelFromHomology

166. oxoglutarate dehydrogenase (dihydrolipoamide S-succinyltransferase), EC 1.2.4.2, 1.8.1.4, 2.3.1.61
   CoA + S(8)-succinyldihydrolipoamide → dihydrolipoamide + succinyl-CoA  (mitochondrion)
   Genes: YALI0E16929g and YALI0D20768g and YALI0E33517g
   Evidence: PMID 2178788
   Note: Reaction included due to bidirectional BLAST with S. cerevisiae gene, added by getModelFromHomology

167. glycine-cleavage complex (lipoamide), EC 1.2.4.2, 1.4.4.2, 1.8.1.4, 2.1.2.10, 2.3.1.61
   dihydrolipoamide + NAD → H+ + lipoamide + NADH  (mitochondrion)
   Genes: YALI0E00242g and YALI0F02849g and YALI0D20768g and YALI0A09856g
   Note: Reaction included due to orthology and bidirectional BLAST with S. cerevisiae gene, added by getModelFromHomology, manual curated grRules

168. glycine-cleavage complex (lipoamide), EC 1.4.4.2, 1.8.1.4, 2.1.2.10
   H+ + L-glycine + lipoamide → CO2 + S(8)-aminomethyldihydrolipoamide  (mitochondrion)
   Genes: YALI0E00242g and YALI0F02849g and YALI0D20768g and YALI0A09856g
   Note: Reaction included due to orthology and bidirectional BLAST with S. cerevisiae gene, added by getModelFromHomology, manual curated grRules

169. glycine-cleavage system (lipoamide), EC 1.4.4.2, 1.8.1.4, 2.1.2.10
   S(8)-aminomethyldihydrolipoamide + THF → 5,10-methylenetetrahydrofolate + ammonium + dihydrolipoamide  (mitochondrion)
   Genes: YALI0E00242g and YALI0F02849g and YALI0D20768g and YALI0A09856g
   Note: Reaction included due to orthology and bidirectional BLAST with S. cerevisiae gene, added by getModelFromHomology, manual curated grRules

170. 3-methyl-2-oxobutanoate hydroxymethyltransferase, EC 2.1.2.11
   3-methyl-2-oxobutanoate + 5,10-methylenetetrahydrofolate + H2O → 2-dehydropantoate + THF  (mitochondrion)
   Genes: YALI0B18898g
   Note: Reaction included due to orthology and bidirectional BLAST with S. cerevisiae gene, added by getModelFromHomology

171. glycine cleavage system, EC 1.4.4.2, 1.8.1.4, 2.1.2.10
   L-glycine + NAD + THF → 5,10-methylenetetrahydrofolate + ammonium + CO2 + NADH  (mitochondrion)
   Genes: YALI0E00242g and YALI0F02849g and YALI0D20768g and YALI0A09856g
   Note: Reaction included due to orthology and bidirectional BLAST with S. cerevisiae gene, added by getModelFromHomology, manual curated grRules

172. glycine hydroxymethyltransferase, EC 2.1.2.1
   L-serine + THF ⇌ 5,10-methylenetetrahydrofolate + H2O + L-glycine  (mitochondrion)
   Genes: YALI0D22484g or YALI0E16346g
   Evidence: PMID 22672422, 8852837

173. 5-aminolevulinate synthase, EC 2.3.1.37
   H+ + L-glycine + succinyl-CoA → 5-aminolevulinate + CO2 + CoA  (mitochondrion)
   Genes: YALI0C06083g
   Note: Reaction included due to orthology and bidirectional BLAST with S. cerevisiae gene, added by getModelFromHomology

174. glycine-cleavage complex (lipoylprotein), EC 1.4.4.2, 1.8.1.4, 2.1.2.10
   H+ + L-glycine + lipoylprotein → CO2 + S(8)-aminomethyldihydrolipoylprotein  (mitochondrion)
   Genes: YALI0E00242g and YALI0F02849g and YALI0D20768g and YALI0A09856g
   Note: Reaction included due to orthology and bidirectional BLAST with S. cerevisiae gene, added by getModelFromHomology, manual curated grRules

175. glycine-cleavage complex (lipoylprotein), EC 1.4.4.2, 1.8.1.4, 2.1.2.10
   S(8)-aminomethyldihydrolipoylprotein + THF → 5,10-methylenetetrahydrofolate + ammonium + dihydrolipoylprotein  (mitochondrion)
   Genes: YALI0E00242g and YALI0F02849g and YALI0D20768g and YALI0A09856g
   Note: Reaction included due to orthology and bidirectional BLAST with S. cerevisiae gene, added by getModelFromHomology, manual curated grRules

176. glycine-cleavage complex (lipoylprotein), EC 1.4.4.2, 1.8.1.4, 2.1.2.10
   dihydrolipoylprotein + NAD → H+ + lipoylprotein + NADH  (mitochondrion)
   Genes: YALI0E00242g and YALI0F02849g and YALI0D20768g and YALI0A09856g
   Note: Reaction included due to orthology and bidirectional BLAST with S. cerevisiae gene, added by getModelFromHomology, manual curated grRules

177. succinate-CoA ligase (ADP-forming), EC 6.2.1.5
   ADP + phosphate + succinyl-CoA → ATP + CoA + succinate  (mitochondrion)
   Genes: YALI0D04741g and YALI0E24013g
   Evidence: PMID 9874242
   Note: Reaction included due to orthology and bidirectional BLAST with S. cerevisiae gene, added by getModelFromHomology

178. succinate dehydrogenase (ubiquinone-6), EC 1.3.5.1
   succinate + ubiquinone-6 ⇌ fumarate + ubiquinol-6  (mitochondrion)
   Genes: YALI0A14784g and YALI0D11374g and YALI0E29667g and YALI0D23397g
   Evidence: PMID 9929002
   Note: Reaction included due to orthology and bidirectional BLAST with S. cerevisiae gene, added by getModelFromHomology, manual curated grRules

179. fumarase, EC 4.2.1.2
   fumarate + H2O ⇌ (S)-malate  (mitochondrion)
   Genes: YALI0C06776g
   Evidence: PMID 9627400
   Note: Reaction included due to orthology and bidirectional BLAST with S. cerevisiae gene, added by getModelFromHomology

180. malate dehydrogenase, EC 1.1.1.37
   (S)-malate + NAD ⇌ H+ + NADH + oxaloacetate  (mitochondrion)
   Genes: YALI0D16753g or YALI0E14190g
   Evidence: PMID 9175438

181. 2-methylcitrate synthase, EC 2.3.3.1
   H2O + oxaloacetate + propionyl-CoA → 2-methylcitrate + CoA + H+  (mitochondrion)
   Genes: YALI0E00638g or YALI0E02684g
   Evidence: PMID 16332871

182. valine transaminase, mitochondiral, EC 2.6.1.42
   2-oxoglutarate + L-valine ⇌ 3-methyl-2-oxobutanoate + L-glutamate  (mitochondrion)
   Genes: YALI0D01265g
   Evidence: PMID 9748245
   Note: Reaction included due to orthology and bidirectional BLAST with S. cerevisiae gene, added by getModelFromHomology

183. ornithine transacetylase, EC 2.3.1.1, 2.3.1.35
   L-glutamate + N(2)-acetyl-L-ornithine → N-acetyl-L-glutamate + ornithine  (mitochondrion)
   Genes: YALI0E13057g
   Note: Reaction included due to bidirectional BLAST with S. cerevisiae gene, added by getModelFromHomology

184. isocitrate dehydrogenase, EC 1.1.1.42
   isocitrate + NADP(+) → 2-oxoglutarate + CO2 + NADPH  (mitochondrion)
   Genes: YALI0F04095g
   Evidence: PMID 1989987, 8099357
   Note: Reaction included due to bidirectional BLAST with S. cerevisiae gene, added by getModelFromHomology

185. aldehyde dehydrogenase (indole-3-acetaldehyde, NADP), EC 1.2.1.5
   H2O + indol-3-ylacetaldehyde + NADP(+) → 2 H+ + indole-3-acetate + NADPH  (mitochondrion)
   Genes: YALI0C03025g or YALI0D07942g or YALI0E00264g or YALI0F04444g
   Evidence: PMID 9675847
   Note: Reaction included due to orthology with S. cerevisiae gene, added by getModelFromHomology

186. 3-isopropylmalate dehydratase, EC 4.2.1.33
   (2R,3S)-3-isopropylmalate ⇌ 2-isopropylmaleic acid + H2O  (cytoplasm)
   Genes: YALI0B01364g
   Evidence: PMID 3071717
   Note: Reaction included due to orthology and bidirectional BLAST with S. cerevisiae gene, added by getModelFromHomology

187. 3-isopropylmalate dehydrogenase, EC 1.1.1.85
   (2R,3S)-3-isopropylmalate + NAD → (2S)-2-isopropyl-3-oxosuccinate + H+ + NADH  (cytoplasm)
   Genes: YALI0C00407g
   Evidence: PMID 6297759
   Note: Identified by MENECO to produce biomass components

188. 2-oxo-4-methyl-3-carboxypentanoate decarboxylation, EC 2.6.1.42
   (2S)-2-isopropyl-3-oxosuccinate + H+ → 4-methyl-2-oxopentanoate + CO2  (cytoplasm)
   Genes: YALI0F19910g
   Note: Reaction included due to orthology and bidirectional BLAST with S. cerevisiae gene, added by getModelFromHomology

189. 4-hydroxy-L-threonine synthase, EC 4.2.3.1
   H2O + 4-(phosphonooxy)-L-threonine → phosphate + 4-hydroxy-L-threonine  (cytoplasm)
   Genes: YALI0F23221g
   Evidence: PMID 8082795
   Note: Reaction included due to bidirectional BLAST with S. cerevisiae gene, added by getModelFromHomology

190. acetyl-CoA C-acyltransferase (palmitoyl-CoA), EC 2.3.1.16
   3-oxooctadecanoyl-CoA + CoA → acetyl-CoA + palmitoyl-CoA  (peroxisome)
   Genes: YALI0E18568g
   Note: Reaction included due to orthology and bidirectional BLAST with S. cerevisiae gene, added by getModelFromHomology

191. citrate synthase, peroxisomal, EC 2.3.3.16
   acetyl-CoA + H2O + oxaloacetate → CoA + H+ + citrate  (peroxisome)
   Genes: YALI0E00638g or YALI0E02684g
   Evidence: PMID 10587442
   Note: Reaction included due to bidirectional BLAST with S. cerevisiae gene, added by getModelFromHomology

192. malate synthase, EC 2.3.3.9
   acetyl-CoA + glyoxylate + H2O → (S)-malate + CoA + H+  (peroxisome)
   Genes: YALI0D19140g or YALI0E15708g
   Evidence: PMID 11846793

193. malate dehydrogenase, peroxisomal, EC 1.1.1.37
   (S)-malate + NAD ⇌ H+ + NADH + oxaloacetate  (peroxisome)
   Genes: YALI0D16753g or YALI0E14190g
   Evidence: PMID 9175438
   Note: Reaction included due to bidirectional BLAST with S. cerevisiae gene, added by getModelFromHomology

194. aspartate transaminase, EC 2.6.1.1
   2-oxoglutarate + L-aspartate ⇌ L-glutamate + oxaloacetate  (peroxisome)
   Genes: YALI0B02178g or YALI0F29337g
   Evidence: PMID 9288922
   Note: Reaction included due to bidirectional BLAST with S. cerevisiae gene, added by getModelFromHomology

195. tyrosine transaminase, EC 2.6.1.1
   3-(4-hydroxyphenyl)pyruvate + L-glutamate → 2-oxoglutarate + L-tyrosine  (peroxisome)
   Genes: YALI0B02178g or YALI0F29337g
   Note: Reaction included due to bidirectional BLAST with S. cerevisiae gene, added by getModelFromHomology

196. L-erythro-4-hydroxyglutamate:2-oxoglutarate aminotransferase, EC 2.6.1.1
   2-oxoglutarate + erythro-4-hydroxy-L-glutamic acid → 4-hydroxy-2-oxoglutarate + L-glutamate  (peroxisome)
   Genes: YALI0B02178g or YALI0F29337g
   Note: Reaction included due to bidirectional BLAST with S. cerevisiae gene, added by getModelFromHomology

197. acyl-CoA oxidase (hexadecanoyl-CoA), EC 1.3.3.6
   oxygen + palmitoyl-CoA → hexadec-2-enoyl-CoA + hydrogen peroxide  (peroxisome)
   Genes: YALI0D24750g

198. peroxisomal acyl-CoA thioesterase, EC 3.1.2.2
   H2O + palmitoyl-CoA → CoA + H+ + palmitate  (peroxisome)
   Genes: YALI0F14729g
   Evidence: PMID 10092594
   Note: Reaction included due to orthology with S. cerevisiae gene, added by getModelFromHomology

199. acetyl-CoA C-acyltransferase (tetracosanoyl-CoA), EC 2.3.1.16
   3-oxohexacosanoyl-CoA + CoA → acetyl-CoA + tetracosanoyl-CoA  (peroxisome)
   Genes: YALI0E18568g
   Note: Reaction included due to orthology and bidirectional BLAST with S. cerevisiae gene, added by getModelFromHomology

200. acyl-CoA oxidase (tetracosanoyl-CoA), EC 1.3.3.6
   oxygen + tetracosanoyl-CoA → hydrogen peroxide + trans-tetracos-2-enoyl-CoA  (peroxisome)
   Genes: YALI0E32835g or YALI0E06567g or YALI0D24750g or YALI0C23859g or YALI0E27654g or YALI0F10857g
   Evidence: PMID 12697341
   Note: POX2, POX4, POX5

201. acetyl-CoA C-acyltransferase (myristoyl-CoA), EC 2.3.1.16
   3-oxopalmitoyl-CoA + CoA → acetyl-CoA + myristoyl-CoA  (peroxisome)
   Genes: YALI0E18568g
   Note: Reaction included due to orthology and bidirectional BLAST with S. cerevisiae gene, added by getModelFromHomology

202. acyl-CoA oxidase (tetradecanoyl-CoA), EC 1.3.3.6
   myristoyl-CoA + oxygen → hydrogen peroxide + trans-tetradec-2-enoyl-CoA  (peroxisome)
   Genes: YALI0D24750g